Cardiolipin Biosynthesis CL(a-13:0/i-16:0/i-12:0/18:2(9Z,11Z)) (SMP0046652, PW047558)

Organism: Homo sapiens
Category: Disease

Description:
Cardiolipin (CL) is an important component of the inner mitochondrial membrane where it constitutes about 20% of the total lipid composition. It is essential for the optimal function of numerous enzymes that are involved in mitochondrial energy metabolism. (Wikipedia) Cardiolipin biosynthesis occurs mainly in the mitochondria, but there also exists an alternative synthesis route for CDP-diacylglycerol that takes place in the endoplasmic reticulum. This second route may supplement this pathway. All membrane-localized enzymes are coloured dark green in the image. First, dihydroxyacetone phosphate (or glycerone phosphate) from glycolysis is used by the cytosolic enzyme glycerol-3-phosphate dehydrogenase [NAD(+)] to synthesize sn-glycerol 3-phosphate. Second, the mitochondrial outer membrane enzyme glycerol-3-phosphate acyltransferase esterifies an acyl-group to the sn-1 position of sn-glycerol 3-phosphate to form 1-acyl-sn-glycerol 3-phosphate (lysophosphatidic acid or LPA). Third, the enzyme 1-acyl-sn-glycerol-3-phosphate acyltransferase converts LPA into phosphatidic acid (PA or 1,2-diacyl-sn-glycerol 3-phosphate) by esterifying an acyl-group to the sn-2 position of the glycerol backbone. PA is then transferred to the inner mitochondrial membrane to continue cardiolipin synthesis. Fourth, magnesium-dependent phosphatidate cytidylyltransferase catalyzes the conversion of PA into CDP-diacylglycerol. Fifth, CDP-diacylglycerol--glycerol-3-phosphate 3-phosphatidyltransferase synthesizes phosphatidylglycerophosphate (PGP). Sixth, phosphatidylglycerophosphatase and protein-tyrosine phosphatase dephosphorylates PGP to form phosphatidylglycerol (PG). Last, cardiolipin synthase catalyzes the synthesis of cardiolipin by transferring a phosphatidyl group from a second CDP-diacylglycerol to PG. It requires a divalent metal cation cofactor. Newly synthesized cardiolipins undergo remodeling, a process carried out by the enzyme tafazzin. A mutated tafazzin gene disrupts this post-synthetic remodeling and causes Barth syndrome (BTHS), an X-linked human disease (PMID: 16973164). BTHS patients seem to lack acyl specificity and consequently, many potential cardiolipin species can exist (PMID: 16226238).

Reactions and transport:
1. NADH + Dihydroxyacetone phosphate + Hydrogen Ion => NAD + Glycerol 3-phosphate; enzyme: Glycerol-3-phosphate dehydrogenase [NAD(+)], cytoplasmic (GPD1)
2. Anteisotridecanoyl-CoA + Glycerol 3-phosphate => Coenzyme A + LPA(a-13:0/0:0); enzyme: Glycerol-3-phosphate acyltransferase 1, mitochondrial (GPAM)
3. Isohexadecanoyl-CoA + LPA(a-13:0/0:0) => Coenzyme A + PA(a-13:0/i-16:0); enzyme: 1-acyl-sn-glycerol-3-phosphate acyltransferase epsilon (AGPAT5)
4. Cytidine triphosphate + PA(a-13:0/i-16:0) => CDP-DG(a-13:0/i-16:0) + Pyrophosphate; enzyme: Phosphatidate cytidylyltransferase 2 (CDS2); EC 2.7.7.41
5. CDP-DG(a-13:0/i-16:0) + Glycerol 3-phosphate => Cytidine monophosphate + PGP(a-13:0/i-16:0); enzyme: CDP-diacylglycerol--glycerol-3-phosphate 3-phosphatidyltransferase, mitochondrial (PGS1); EC 2.7.8.5
6. Water + PGP(a-13:0/i-16:0) => Phosphate + PG(a-13:0/i-16:0); enzyme: Phosphatidylglycerophosphatase and protein-tyrosine phosphatase 1 (PTPMT1)
7. CDP-DG(i-12:0/18:2(9Z,11Z)) + PG(a-13:0/i-16:0) => Cytidine monophosphate + CL(a-13:0/i-16:0/i-12:0/18:2(9Z,11Z)); enzyme: Cardiolipin synthase (CRLS1)

Linked pathways:
Glycolysis via Dihydroxyacetone phosphate

Proteins:
Phosphatidate cytidylyltransferase 2 (CDS2, O95674); Cardiolipin synthase (CRLS1, Q9UJA2); CDP-diacylglycerol--glycerol-3-phosphate 3-phosphatidyltransferase, mitochondrial (PGS1, Q32NB8); Glycerol-3-phosphate acyltransferase 1, mitochondrial (GPAM, Q9HCL2); Glycerol-3-phosphate dehydrogenase [NAD(+)], cytoplasmic (GPD1, P21695); Phosphatidylglycerophosphatase and protein-tyrosine phosphatase 1 (PTPMT1, Q8WUK0); 1-acyl-sn-glycerol-3-phosphate acyltransferase epsilon (AGPAT5, Q9NUQ2)

Metabolites:
Anteisotridecanoyl-CoA; CDP-DG(a-13:0/i-16:0); CDP-DG(i-12:0/18:2(9Z,11Z)); CL(a-13:0/i-16:0/i-12:0/18:2(9Z,11Z)); Coenzyme A; Cytidine monophosphate; Cytidine triphosphate; Dihydroxyacetone phosphate; Glycerol 3-phosphate; Hydrogen Ion; Isohexadecanoyl-CoA; LPA(a-13:0/0:0); NAD; NADH; PA(a-13:0/i-16:0); PG(a-13:0/i-16:0); PGP(a-13:0/i-16:0); Phosphate; Pyrophosphate; Water

References:
PMID 16678169, PMID 21173190, PMID 22409430, PMID 18238778, PMID 16460752, PMID 24549054, PMID 7772607, PMID 14702039, PMID 17974005